One subsystem of blankName (JBiaggi/GECKO), a genome-scale metabolic model of Yarrowia lipolytica CLIB122: 4 reactions and 14 genes.

1. V-ATPase, Golgi
   H+_p+1 [cytoplasm] + ATP [cytoplasm] + H2O [cytoplasm] + 0.00275299 prot_Q6C0I1 [cytoplasm] + 0.00659065 prot_Q6C1H5 [cytoplasm] + 0.00423137 prot_Q6C1K0 [cytoplasm] + 0.00273869 prot_Q6C3X5 [cytoplasm] + 0.00949933 prot_Q6C4E9 [cytoplasm] + 0.00230223 prot_Q6C5Q2 [cytoplasm] + 0.0154741 prot_Q6C6F6 [cytoplasm] + 0.00819927 prot_Q6C6K9 [cytoplasm] + 0.00480772 prot_Q6CAR5 [cytoplasm] + 0.00716617 prot_Q6CH91 [cytoplasm] + 0.0112018 prot_Q6CHD8 [cytoplasm] + 0.0021186 prot_W0TYM5 [cytoplasm] → ADP [cytoplasm] + 2 H+_p+1 [Golgi] + phosphate [cytoplasm]
   Genes: YALI0A11143g and YALI0E11355g and YALI0D00583g and YALI0E08617g and YALI0A09900g and YALI0F15631g and YALI0E16192g and YALI0F24475g and YALI0F16181g and YALI0E31471g and YALI0E27346g and YALI0E09933g

2. V-ATPase, Golgi
   H+_p+1 [cytoplasm] + ATP [cytoplasm] + H2O [cytoplasm] + 0.0151583 prot_Q6BZT1 [cytoplasm] + 0.0033691 prot_Q6C2A7 [cytoplasm] → ADP [cytoplasm] + 2 H+_p+1 [Golgi] + phosphate [cytoplasm]
   Genes: YALI0F31119g and YALI0F09405g

3. V-ATPase, vacuole
   H+_p+1 [cytoplasm] + ATP [cytoplasm] + H2O [cytoplasm] + 0.00275299 prot_Q6C0I1 [cytoplasm] + 0.00659065 prot_Q6C1H5 [cytoplasm] + 0.00423137 prot_Q6C1K0 [cytoplasm] + 0.00273869 prot_Q6C3X5 [cytoplasm] + 0.00949933 prot_Q6C4E9 [cytoplasm] + 0.00230223 prot_Q6C5Q2 [cytoplasm] + 0.0154741 prot_Q6C6F6 [cytoplasm] + 0.00819927 prot_Q6C6K9 [cytoplasm] + 0.00480772 prot_Q6CAR5 [cytoplasm] + 0.00716617 prot_Q6CH91 [cytoplasm] + 0.0112018 prot_Q6CHD8 [cytoplasm] + 0.0021186 prot_W0TYM5 [cytoplasm] → 2 H+_p+1 [vacuole] + ADP [cytoplasm] + phosphate [cytoplasm]
   Genes: YALI0A11143g and YALI0E11355g and YALI0D00583g and YALI0E08617g and YALI0A09900g and YALI0F15631g and YALI0E16192g and YALI0F24475g and YALI0F16181g and YALI0E31471g and YALI0E27346g and YALI0E09933g Closed in the default model.

4. V-ATPase, vacuole
   H+_p+1 [cytoplasm] + ATP [cytoplasm] + H2O [cytoplasm] + 0.0151583 prot_Q6BZT1 [cytoplasm] + 0.0033691 prot_Q6C2A7 [cytoplasm] → 2 H+_p+1 [vacuole] + ADP [cytoplasm] + phosphate [cytoplasm]
   Genes: YALI0F31119g and YALI0F09405g Closed in the default model.

Genes: YALI0A11143g, YALI0E11355g, YALI0D00583g, YALI0E08617g, YALI0A09900g, YALI0F15631g, YALI0E16192g, YALI0F24475g, YALI0F16181g, YALI0E31471g, YALI0E27346g, YALI0E09933g, YALI0F31119g, YALI0F09405g

Subsystem: ATPase